Pentose and glucuronate interconversions in Lactiplantibacillus pentosus
Subsystem of Lactobacillus pentosus strain FL0421 (Tjmoutinho/Lactobacillus), a genome-scale metabolic model of Lactiplantibacillus pentosus. It holds 13 reactions and 19 genes.
The model file names no subsystems; reactions are grouped by the subsystem or pathway that their identifiers have in BiGG, VMH, KEGG or MetaCyc, so a group may be only a fragment of its pathway.

reaction | equation | compartment | EC | gene rule | PMID
Xylitol:NAD+ 2-oxidoreductase (D-xylulose-forming) | NAD + Xylitol <=> NADH + H+ + D-Lyxulose | cytosol | 1.1.1.9 | 1589_._8_._peg_._1430 | -
ATP:D-xylulose 5-phosphotransferase | ATP + D-Lyxulose <=> ADP + H+ + D-Xylulose5-phosphate | cytosol | 2.7.1.17 | 1589_._8_._peg_._597 | -
L-ribulose-5-phosphate 4-epimerase | L-ribulose-5-phosphate <=> D-Xylulose5-phosphate | cytosol | 5.1.3.4 | 1589_._8_._peg_._688 | -
D-xylose aldose-ketose-isomerase | Xylose <=> D-Lyxulose | cytosol | 5.3.1.5 | 1589_._8_._peg_._596 or 1589_._8_._peg_._2589 | -
ATP:D-ribulose 5-phosphotransferase | ATP + D-Ribulose <=> ADP + H+ + D-Ribulose5-phosphate | cytosol | 2.7.1.16, 2.7.1.47 | 1589_._8_._peg_._687 or 1589_._8_._peg_._455 | -
UTP:alpha-D-glucose-1-phosphate uridylyltransferase | UTP + Glucose-1-phosphate <=> PPi + UDP-glucose | cytosol | 2.7.7.9 | 1589_._8_._peg_._2154 | -
rxn05122 | H2O + Digalacturonate <=> 2 D-Galacturonate | cytosol | 3.2.1.67 | 1589_._8_._peg_._616 | -
ATP:L-xylulose 1-phosphotransferase | ATP + L-Lyxulose <=> ADP + H+ + L-Xylulose 1-phosphate | cytosol | 2.7.1.5 | 1589_._8_._peg_._666 | -
L-xylulose 1-phosphate glycolaldehyde-lyase (glycerone-phosphate-forming) | L-Xylulose 1-phosphate <=> Glycerone-phosphate + Glycolaldehyde | cytosol | 4.1.2.19 | 1589_._8_._peg_._2740 or 1589_._8_._peg_._692 | -
L-Arabitol:NADP+ 1-oxidoreductase | NADP + L-Lyxitol <=> NADPH + H+ + L-Arabinose | cytosol | 1.1.1.21 | 1589_._8_._peg_._422 or 1589_._8_._peg_._848 | -
L-Arabinose aldose-ketose-isomerase | L-Arabinose <=> L-Ribulose | cytosol | 5.3.1.4 | 1589_._8_._peg_._689 or 1589_._8_._peg_._2499 | -
ATP:L-ribulose 5-phosphotransferase | ATP + L-Ribulose <=> ADP + H+ + L-ribulose-5-phosphate | cytosol | 2.7.1.16 | 1589_._8_._peg_._687 | -
L-ribulose-5-phosphate 3-epimerase | L-ribulose-5-phosphate <=> L-Xylulose 5-phosphate | cytosol | 5.-.-.-, 5.1.3.1, 5.1.3.22 | 1589_._8_._peg_._1515 or 1589_._8_._peg_._2077 or 1589_._8_._peg_._771 | -

Genes: 1589_._8_._peg_._1430, 1589_._8_._peg_._597, 1589_._8_._peg_._688, 1589_._8_._peg_._687, 1589_._8_._peg_._455, 1589_._8_._peg_._689, 1589_._8_._peg_._2499, 1589_._8_._peg_._596, 1589_._8_._peg_._2589, 1589_._8_._peg_._2154, 1589_._8_._peg_._616, 1589_._8_._peg_._666, 1589_._8_._peg_._1515, 1589_._8_._peg_._2077, 1589_._8_._peg_._771, 1589_._8_._peg_._422, 1589_._8_._peg_._848, 1589_._8_._peg_._2740, 1589_._8_._peg_._692